Squalene and cholesterol synthesis in Stenotrophomonas maltophilia PML168
Subsystem of AGORA2 Stenotrophomonas maltophilia PML168, a genome-scale metabolic model of Stenotrophomonas maltophilia PML168, version 2.01. It holds 3 reactions and 5 genes.

reaction | equation | compartment | EC | gene rule | PMID
Diphosphomevalonate Decarboxylase, Cytosol | (R)-5-Diphosphomevalonate + ATP → ADP + CO2 + Isopentenyl diphosphate + phosphate | cytosol | - | WP_019186067.1 | -
(2E,6E)-farnesyl-diphosphate diphosphate-lyase(alpha-farnesene-forming) | Farnesyl diphosphate ⇌ alpha-Farnesene + Diphosphate | cytosol | - | BN96_RS01365 or WP_019182658.1 | -
Mevalonate Kinase (ATP) Cytosol | ATP + (R)-mevalonate → (R)-5-phosphonatomevalonate(3-) + ADP + H+ | cytosol | - | BN96_RS03105 or WP_019182990.1 | -

Genes: WP_019186067.1, BN96_RS01365, WP_019182658.1, BN96_RS03105, WP_019182990.1